AGORA2 Salmonella enterica subsp enterica serovar Enteritidis str 2010K 2599, a genome-scale metabolic model of Salmonella enterica subsp enterica serovar Enteritidis str 2010K 2599: subsystems with one or two reactions

1. 3-Hydroxypropionyl-CoA hydro-lyase
   3-hydroxypropanoyl-CoA(4-) ⇌ H2O + acryloyl-CoA(4-)  (cytosol)
   Genes: YS1_RS0121505 or YS1_RS0112620
Subsystem: Carbon fixation pathways in prokaryotes

1. 2 aminoethylphosphonate pyruvate transaminase, EC 2.6.1.37
   (2-Aminoethyl)phosphonate + Pyruvate → L-alanine + Phosphonoacetaldehyde  (cytosol)
   Genes: YS1_RS0107490
Subsystem: Phosphonate and phosphinate metabolism

1. Acylamide aminohydrolase, EC 3.5.1.4
   Benzamide + H2O → benzoate + Ammonium  (cytosol)
   Genes: YS1_RS0108135 or YS1_RS0106525
Subsystem: Aminobenzoate degradation

1. Benzamide diffusion extracellular to periplasm
   Benzamide [extracellular space] ⇌ Benzamide [periplasm]
Subsystem: Transport, extracellular

1. isochorismatase, EC 3.3.2.1
   H2O + Isochorismate → 2,3-Dihydro-2,3-dihydroxybenzoate + Pyruvate  (cytosol)
   Genes: YS1_RS0106700
2. 2,3-dihydro-2,3-dihydroxybenzoate dehydrogenase, EC 1.3.1.28
   2,3-Dihydro-2,3-dihydroxybenzoate + NAD+ ⇌ 2,3-Dihydroxybenzoate + H+ + NADH  (cytosol)
   Genes: YS1_RS0106695
Subsystem: Biosynthesis of siderophore group nonribosomal peptides

1. Glucose-1-Phosphate Thymidylyltransferase, EC 2.7.7.24
   dTTP + D-Glucose 1-phosphate + H+ → dTDP-glucose(2-) + Diphosphate  (cytosol)
   Genes: YS1_RS0121790 or YS1_RS0113865
2. DTDPglucose 4, 6-Dehydratase, EC 4.2.1.46
   dTDP-glucose(2-) → dTDP-4-dehydro-6-deoxy-alpha-D-glucose(2-) + H2O  (cytosol)
   Genes: YS1_RS0121795 or YS1_RS0113875
Subsystem: Nucleotide sugar metabolism

1. glutamyl-tRNA reductase, EC 1.2.1.70
   L-Glutamyl-tRNA(Glu) + H+ + NADPH → L-Glutamate 1-semialdehyde + NADP+ + tRNA (Glu)  (cytosol)
   Genes: YS1_RS0100100
2. Glutamyl-tRNA synthetase, EC 6.1.1.17
   ATP + L-glutamate + tRNA (Glu) → AMP + L-Glutamyl-tRNA(Glu) + Diphosphate  (cytosol)
   Genes: YS1_RS0112795
Subsystem: tRNA Charging

1. Carboxylic Acid Dissociation, EC 4.2.1.1
   CO2 + H2O ⇌ H+ + Bicarbonate  (cytosol)
   Genes: YS1_RS0116095 or YS1_RS0123430
Subsystem: Miscellaneous

1. Isopentenyl-Diphosphate D-Isomerase, EC 5.3.3.2
   Isopentenyl diphosphate ⇌ Dimethylallyl diphosphate  (cytosol)
   Genes: YS1_RS0109465
Subsystem: Squalene and cholesterol synthesis

1. phosphonoacetaldehyde hydrolase, EC 3.11.1.1
   H2O + Phosphonoacetaldehyde → Acetaldehyde + phosphate  (cytosol)
   Genes: YS1_RS0107485
Subsystem: Aminophosphonate metabolism

1. Inorganic Diphosphatase, EC 3.6.1.1
   H2O + Diphosphate → H+ + 2 phosphate  (cytosol)
   Genes: YS1_RS0110790
Subsystem: Oxidative phosphorylation

1. RE1944, EC 2.3.1.65
   ATP + Lipoate ⇌ lipoyl-AMP(1-) + Diphosphate  (cytosol)
   Genes: YS1_RS0117115 or YS1_RS0117110
Subsystem: Lipoate metabolism

1. Selenophosphate Synthase, EC 2.7.9.3
   ATP + H2O + Selenide → AMP + phosphate + Selenophosphate  (cytosol)
   Genes: YS1_RS0103985
Subsystem: Selenoamino acid metabolism

1. Acetyl-CoA:acetoacetyl-CoA transferase, alpha subunit (EC 2.8.3.8), EC 2.8.3.-
   Naphthyl-2-methyl-succinic acid + Succinyl-CoA ⇌ Naphthyl-2-methyl-succinyl-CoA + Succinate  (cytosol)
   Genes: YS1_RS0104295 and YS1_RS0104295
Subsystem: Naphthalene degradation